Glutathione metabolism in Enterococcus faecalis TX0027
Subsystem of AGORA2 Enterococcus faecalis TX0027, a genome-scale metabolic model of Enterococcus faecalis TX0027, version 2.01. It holds 6 reactions and 8 genes.

- L-cysteinylglycine + H2O -> L-cysteine + Glycine in the cytosol. Alanyl Aminopeptidase (Cys-Gly) (EC 3.4.11.1, 3.4.11.2, 3.4.11.23, 3.4.13.-, 3.4.13.18), encoded by HMPREF9501_RS11485 or HMPREF9501_RS18180.
- ATP + L-cysteine + L-glutamate -> ADP + gamma-L-Glutamyl-L-cysteine + H+ + phosphate in the cytosol. Gamma-Glutamylcysteine Synthetase (EC 6.3.2.2), encoded by HMPREF9501_RS15035.
- ATP + gamma-L-Glutamyl-L-cysteine + Glycine -> ADP + Reduced glutathione + H+ + phosphate in the cytosol. Glutathione Synthetase (EC 6.3.2.3), encoded by HMPREF9501_RS15035.
- CoA + Reduced glutathione + NADP+ <-> CoA-glutathione + NADPH in the cytosol. glutathione:NADP+ oxidoreductase (CoA-acylating), encoded by HMPREF9501_RS06775 or WP_002365286.1.
- 2 Reduced glutathione + NADP+ <-> Oxidized glutathione + H+ + NADPH in the cytosol. glutathione disulfide reductase (EC 1.8.1.7), encoded by HMPREF9501_RS13330.
- N1,N8-Bis(glutathionyl)spermidine + Hydroperoxide <-> H2O + ROH + Trypanothione disulfide in the cytosol. trypanothione:hydroperoxide oxidoreductase, encoded by WP_002356396.1 or WP_002385154.1.